Pseudomonas aeruginosa UCBPP-PA14 Glycans (ccomee/python-file): Exchange
Organism: Pseudomonas aeruginosa UCBPP-PA14
25 reactions.

Boundary reactions, extracellular, leaves the system: Acetate; CO2; NH3; PPi.
Boundary reactions, extracellular, enters the system: D-Glucose; Fe2+; L-Arginine; L-Asparagine; L-Cysteine; L-Glutamine; L-Histidine; L-Isoleucine; L-Leucine; L-Lysine; L-Phenylalanine; L-Proline; L-Threonine; L-Tyrosine; L-Valine; O2.
Boundary reactions, extracellular, both ways: Glycine; H2O; L-Aspartate; L-Glutamate; L-Serine.